# Virion - Lassa virus and SFTS virus - Pteropus vampyrus (Indian flying fox)
KEGG pathway pgig03273
Organism: Pteropus vampyrus (Indian flying fox) (Eukaryotes > Animals > Mammals > Chiroptera)
Projected from a reference pathway through KEGG orthologs, so not all of it need apply to this organism.
Class: Genetic Information Processing > Information processing in viruses

Genes
  DAG1 (120582351): dystroglycan 1 [K06265]
  TFRC (120593015): transferrin receptor protein 1 isoform X1 [K06503]
  LAMP2 (120599890): lysosome-associated membrane glycoprotein 2 isoform X1 [K06528]
  LAMP1 (120615616): lysosome-associated membrane glycoprotein 1 [K06528]
  120598495: CD209 antigen-like protein C isoform X1 [K06563]
  120599356: LOW QUALITY PROTEIN: CD209 antigen-like protein C [K06563]
  NRP2 (120587563): neuropilin 2 [K06819]
  MYH10 (120589718): myosin-10 isoform X1 [K10352]
  MYH9 (120614871): myosin-9 isoform X1 [K10352]
  MYH14 (120615571): myosin-14 [K10352]
  MYH11 (120620431): myosin-11 isoform X1 [K10352]
  PCDH1 (120581469): protocadherin-1 isoform X1 [K16498]
  PCDH7 (120591117): protocadherin-7 isoform X1 [K16498]
  120600041: protocadherin-11 X-linked [K16498]
  PCDH20 (120614355): protocadherin-20 [K16498]
  PCDH9 (120621493): protocadherin-9 isoform X1 [K16498]
